140.36 (emmamglass/PATHGENN): Propanoate metabolism
Organism: Borrelia hermsii
3 reactions and 3 genes.
The model file names no subsystems; reactions are grouped by the subsystem or pathway that their identifiers have in BiGG, VMH, KEGG or MetaCyc, so a group may be only a fragment of its pathway.
Gene identifiers with a prefix, such as bhi:L283_00420, appear to be sequence matches in KEGG and can belong to other species.

1. 2-Hydroxybutyrate:NAD+ oxidoreductase, EC 1.1.1.27
   2-Hydroxybutyrate + NAD <-> 2-Oxobutyrate + NADH + H+  (cytosol)
   Genes: bhi:L283_00420

2. PTAALT-RXN, EC 2.3.1.-, 2.3.1.222, 2.3.1.8
   Propionyl-CoA + Phosphate <-> Propionyl phosphate + CoA  (cytosol)
   Genes: bhr:BH0589

3. ATP:propanoate phosphotransferase, EC 2.7.2.1, 2.7.2.15
   Propionate + ATP <-> ADP + Propionyl phosphate  (cytosol)
   Genes: bhr:BH0622